One subsystem of AGORA2 Aeromonas veronii AMC34, a genome-scale metabolic model of Aeromonas veronii AMC34, version 2.01: 9 reactions and 10 genes.

1. Ferrochelatase, Cytosol
   Fe2+ + Protoporphyrin => 2 proton + Protoheme  (cytosol)
   Genes: HMPREF1168_RS15950

2. Heme O synthase, EC 2.5.1.-
   Farnesyl diphosphate + Water + Protoheme => Heme O + Diphosphate  (cytosol)
   Genes: HMPREF1168_RS17855

3. glutamate-1-semialdehyde aminotransferase, EC 5.4.3.8
   L-Glutamate 1-semialdehyde <=> 5-Amino-4-oxopentanoate  (cytosol)
   Genes: HMPREF1168_RS06610

4. Porphobilinogen Synthase, EC 4.2.1.24
   2 5-Amino-4-oxopentanoate => 2 Water + proton + Porphobilinogen  (cytosol)
   Genes: HMPREF1168_RS04510

5. Hydroxymethylbilane Synthase, EC 2.5.1.61, 4.3.1.8
   Water + 4 Porphobilinogen => Hydroxymethylbilane + 4 Ammonium  (cytosol)
   Genes: HMPREF1168_RS05850

6. Uroporphyrinogen-Iii Synthase, EC 4.2.1.75
   Hydroxymethylbilane => Water + Uroporphyrinogen III  (cytosol)
   Genes: HMPREF1168_RS05845 or (HMPREF1168_RS14225 or WP_005345498.1)

7. Uroporphyrinogen Decarboxylase (Uroporphyrinogen Iii), EC 4.1.1.37
   4 proton + Uroporphyrinogen III => 4 Carbon dioxide + Coproporphyrinogen III  (cytosol)
   Genes: HMPREF1168_RS00225

8. Coproporphyrinogen Oxidase (O2 Required), EC 1.3.3.3
   Coproporphyrinogen III + 2 proton + O2 => 2 Carbon dioxide + 2 Water + Protoporphyrinogen IX  (cytosol)
   Genes: HMPREF1168_RS03080

9. uroporphyrinogen decarboxylase (uroporphyrinogen I), EC 4.1.1.37
   UroporphyrinogenI + 4 proton => 4 Carbon dioxide + Coproporphyrinogen I  (cytosol)
   Genes: HMPREF1168_RS00225

Subsystem: Heme synthesis